Organism: Mus musculus
Category: Metabolic

Summary
A triglyceride (TG, triacylglycerol, TAG, or triacylglyceride) is an ester derived from glycerol and three fatty acids. Triglycerides are the main constituents of body fat in humans and other animals, as well as vegetable fat. They are also present in the blood to enable the bidirectional transference of adipose fat and blood glucose from the liver, and are a major component of human skin oils (Wikipedia). De novo biosynthesis of triglycerides is also known as the phosphatidic acid pathway, and it is mainly associated with the liver and adipose tissue. All membrane-localized enzymes are coloured dark green in the image. First, dihydroxyacetone phosphate (or glycerone phosphate) from glycolysis is used by the cytosolic enzyme glycerol-3-phosphate dehydrogenase [NAD(+)] to synthesize sn-glycerol 3-phosphate. Second, the mitochondrial outer membrane enzyme glycerol-3-phosphate acyltransferase esterifies an acyl-group to the sn-1 position of sn-glycerol 3-phosphate to form 1-acyl-sn-glycerol 3-phosphate (lysophosphatidic acid or LPA). The next three steps are localized to the endoplasmic reticulum membrane. The enzyme 1-acyl-sn-glycerol-3-phosphate acyltransferase converts LPA into phosphatidic acid (1,2-diacyl-sn-glycerol 3-phosphate) by esterifying an acyl-group to the sn-2 position of the glycerol backbone. Next, magnesium-dependent phosphatidate phosphatase catalyzes the conversion of phosphatidic acid into diacylglycerol. Last, the enzyme diacylglycerol O-acyltransferase synthesizes triacylglycerol from diacylglycerol and a fatty acyl-CoA.

Reactions
1. NADH + Dihydroxyacetone phosphate + Hydrogen Ion => NAD + Glycerol 3-phosphate; catalysed by Glycerol-3-phosphate dehydrogenase [NAD(+)], cytoplasmic (Gpd1)
2. Docosanoyl-CoA + Glycerol 3-phosphate => Coenzyme A + LPA(22:0/0:0); catalysed by Glycerol-3-phosphate acyltransferase 1, mitochondrial (Gpam)
3. Transport: LPA(22:0/0:0) [Mitochondrial Outer Membrane] => LPA(22:0/0:0) [Endoplasmic Reticulum Membrane]
4. Palmityl-CoA + LPA(22:0/0:0) => Coenzyme A + PA(22:0/16:0); catalysed by 1-acyl-sn-glycerol-3-phosphate acyltransferase beta (Agpat2)
5. Water + PA(22:0/16:0) => DG(22:0/16:0/0:0) + Phosphate; catalysed by Phosphatidate phosphatase LPIN1 (Lpin1)
6. DG(22:0/16:0/0:0) + Isoheneicosanoyl-CoA => Coenzyme A + TG(22:0/16:0/i-21:0); catalysed by Diacylglycerol O-acyltransferase 1 (Dgat1)

Linked pathways
Glycolysis via Dihydroxyacetone phosphate

Proteins
Diacylglycerol O-acyltransferase 1 (Dgat1, Q9Z2A7); Glycerol-3-phosphate acyltransferase 1, mitochondrial (Gpam, Q61586); Phosphatidate phosphatase LPIN1 (Lpin1, Q91ZP3); 1-acyl-sn-glycerol-3-phosphate acyltransferase beta (Agpat2, Q8K3K7); Glycerol-3-phosphate dehydrogenase [NAD(+)], cytoplasmic (Gpd1, P13707)

Metabolites
Coenzyme A; DG(22:0/16:0/0:0); Dihydroxyacetone phosphate; Docosanoyl-CoA; Glycerol 3-phosphate; Hydrogen Ion; Isoheneicosanoyl-CoA; LPA(22:0/0:0); NAD; NADH; PA(22:0/16:0); Palmityl-CoA; Phosphate; TG(22:0/16:0/i-21:0); Water

Pathway: De Novo Triacylglycerol Biosynthesis TG(22:0/16:0/i-21:0) (SMP0102530, PW103570)